Sulfur metabolism in Micavibrio aeruginosavorus (strain ARL-13)
Subsystem of Path2Models BMID000000140406, a genome-scale metabolic model of Micavibrio aeruginosavorus (strain ARL-13). It holds 7 reactions and 14 genes.
The model assigns no subsystems; reactions are grouped by the KEGG pathway of their KEGG reaction, so a group may be only a fragment of its pathway. Arrows are two-way because the pipeline did not curate directions.

1. ATP:adenylylsulfate 3'-phosphotransferase (MNXR513_i), EC 2.7.1.25
   H(+) + 3'-phosphoadenosine-5'-phosphosulfate + ADP <-> adenosine 5'-phosphosulfate + ATP  (intracellular)
   Genes: MICA_1010 or MICA_2054 or MICA_1014 or MICA_2053 or MetaCyc_GJBW_1010_MONOMER or MetaCyc_GJBW_2052_MONOMER
   KEGG R00509

2. ATP:sulfate adenylyltransferase (MNXR4764_i), EC 2.7.7.4
   H(+) + ATP + sulfate <-> diphosphate(3-) + adenosine 5'-phosphosulfate  (intracellular)
   Genes: MICA_2054 or MICA_2055 or MetaCyc_GJBW_2052_MONOMER
   KEGG R00529

3. 3'-Phospho-5'-adenylyl sulfate 3'-phosphohydrolase (MNXR966_i), EC 3.1.3.7
   H2O + 3'-phosphoadenosine-5'-phosphosulfate <-> adenosine 5'-phosphosulfate + phosphate  (intracellular)
   Genes: MICA_1014 or MICA_2053 or MICA_1010 or MICA_2054
   KEGG R00508

4. ADP:sulfate adenylyltransferase (MNXR4859_i), EC 2.7.7.5
   H(+) + sulfate + ADP <-> adenosine 5'-phosphosulfate + phosphate  (intracellular)
   Genes: MICA_2054 or MICA_2055
   KEGG R00530

5. Adenylylsulfate sulfohydrolase (MNXR5457_i), EC 3.6.2.1
   H2O + adenosine 5'-phosphosulfate <-> 2 H(+) + AMP + sulfate  (intracellular)
   Genes: MICA_2054 or MICA_2055
   KEGG R00531

6. O3-acetyl-L-serine:hydrogen-sulfide 2-amino-2-carboxyethyltransferase (MNXR30965_i), EC 2.5.1.47, 2.5.1.49, 2.5.1.65, 4.2.99.8
   acetate + L-cysteine zwitterion <-> O-acetyl-L-serine zwitterion + hydrogen sulfide  (intracellular)
   Genes: MICA_1618 or MICA_911 or MetaCyc_GJBW_911_MONOMER or MetaCyc_GJBW_1026_MONOMER or MetaCyc_GJBW_1617_MONOMER
   KEGG R00897

7. acetyl-CoA:L-serine O-acetyltransferase (MNXR4808_i), EC 2.3.1.30
   CoA + O-acetyl-L-serine zwitterion <-> acetyl-CoA(4-) + L-serine  (intracellular)
   Genes: MICA_1617 or MetaCyc_GJBW_1616_MONOMER
   KEGG R00586